1230734.0 (lanl/friendlyNets): Methane metabolism
Organism: Clostridiales bacterium S5-A14a
4 reactions and 3 genes.
The model file names no subsystems; reactions are grouped by the subsystem or pathway that their identifiers have in BiGG, VMH, KEGG or MetaCyc, so a group may be only a fragment of its pathway.

reaction | equation | compartment | EC | gene rule | PMID
S-(hydroxymethyl)glutathione synthase | GSH + Formaldehyde ⇌ S-(Hydroxymethyl)glutathione | cytosol | 4.4.1.22 | - | -
ATP:D-fructose-6-phosphate 1-phosphotransferase | D-fructose-6-phosphate + ATP → D-fructose-1,6-bisphosphate + ADP + H+ | cytosol | 2.7.1.11 | KGF09098.1 | -
D-Fructose-1,6-bisphosphate 1-phosphohydrolase | H2O + D-fructose-1,6-bisphosphate → Phosphate + D-fructose-6-phosphate | cytosol | 3.1.3.11 | KGF10190.1 | -
D-fructose-1,6-bisphosphate D-glyceraldehyde-3-phosphate-lyase (glycerone-phosphate-forming) | D-fructose-1,6-bisphosphate ⇌ Glycerone-phosphate + Glyceraldehyde3-phosphate | cytosol | 4.1.2.13 | KGF09731.1 | -

Genes: KGF09098.1, KGF10190.1, KGF09731.1